biotin biosynthesis from 8-amino-7-oxononanoate I in Diaphorobacter nitroreducens
Subsystem of Diaphorobacter-nitroreducens (paromita98/RECONSTRUCTION-OF-GENOME-SCALE-METABOLIC-MODEL), a genome-scale metabolic model of Diaphorobacter nitroreducens. It holds 3 reactions and 1 gene.

1. S-Adenosyl-L-methionine:8-amino-7-oxononanoate aminotransferase (rxn02312_c0), EC 2.6.1.62
   S-Adenosyl-L-methionine + 8-Amino-7-oxononanoate <-> 7-8-Diaminononanoate + S-Adenosyl-4-methylthio-2-oxobutanoate  (cytosol)
   KEGG R03231; MetaNetX MNXR95806

2. 7,8-Diaminononanoate:carbon-dioxide cyclo-ligase (rxn02277_c0), EC 6.3.3.3
   CO2 + ATP + 7-8-Diaminononanoate -> Phosphate + 3 H+ + ADP + Dethiobiotin  (cytosol)
   KEGG R03182; MetaNetX MNXR97180

3. Dethiobiotin:sulfur sulfurtransferase (rxn05927_c0), EC 2.8.1.6
   2 S-Adenosyl-L-methionine + S + Dethiobiotin + 2 Reducedferredoxin -> 2 L-Methionine + BIOT + 2 5'-Deoxyadenosine + 2 Oxidizedferredoxin  (cytosol)
   Genes: NZ_CP016278_1_1065692_1064778